380_genome (pavan-kumar-s/community_modelling): D-glucosaminate degradation
Organism: an organism or community that the file does not name
3 reactions and 3 genes.

1. 2-dehydro-3-deoxy-D-galactonate-6-phosphate D-glyceraldehyde-3-phosphate-lyase (pyruvate-forming) (rxn00783_c0), EC 4.1.2.55, 4.1.2.14
   2-Dehydro-3-deoxy-D-galactonate 6-phosphate <=> Pyruvate + Glyceraldehyde3-phosphate  (cytosol)
   Genes: NODE_3_219174_219791

2. 2-dehydro-3-deoxy-D-gluconate-6-phosphate D-glyceraldehyde-3-phosphate-lyase (rxn03884_c0), EC 4.1.2.55, 4.1.2.14
   2-Keto-3-deoxy-6-phosphogluconate <=> Pyruvate + Glyceraldehyde3-phosphate  (cytosol)
   Genes: NODE_3_219174_219791

3. D-4-Hydroxy-2-oxoglutarate glyoxylate-lyase (rxn15044_c0), EC 4.1.1.112, 4.1.1.3, 7.2.4.2
   (2R)-2-hydroxy-4-oxopentanedioate <=> Pyruvate + Glyoxalate  (cytosol)
   Genes: (NODE_4_362222_360840 and NODE_4_363373_362258) or NODE_3_219174_219791